# Caprolactam degradation - Pantoea sp. PSNIH2
KEGG pathway panp00930
Organism: Pantoea sp. PSNIH2 (Prokaryotes > Bacteria > Enterobacteria > Pantoea)
The steps and any description are KEGG's general ones. This genome's genes are matched to them by orthology.
Class: Metabolism > Xenobiotics biodegradation and metabolism

## Reactions
  5-Carboxy-2-pentenoyl-CoA => (3S)-3-Hydroxyadipyl-CoA. 5-Carboxy-2-pentenoyl-CoA + H2O <=> (3S)-3-Hydroxyadipyl-CoA (R06942, EC 4.2.1.17). Catalysed by 3-hydroxyacyl-CoA dehydrogenase / enoyl-CoA hydratase / 3-hydroxybutyryl-CoA epimerase: fadJ (PSNIH2_04020); 3-hydroxyacyl-CoA dehydrogenase / enoyl-CoA hydratase / 3-hydroxybutyryl-CoA epimerase / enoyl-CoA isomerase: fadB (PSNIH2_16310).
  (3S)-3-Hydroxyadipyl-CoA => 3-Oxoadipyl-CoA. (3S)-3-Hydroxyadipyl-CoA + NAD+ <=> 3-Oxoadipyl-CoA + NADH + H+ (R06941, EC 1.1.1.35). Catalysed by 3-hydroxyacyl-CoA dehydrogenase / enoyl-CoA hydratase / 3-hydroxybutyryl-CoA epimerase: fadJ; 3-hydroxyacyl-CoA dehydrogenase / enoyl-CoA hydratase / 3-hydroxybutyryl-CoA epimerase / enoyl-CoA isomerase: fadB.
